(5Z)-dodecenoate biosynthesis II in an organism or community that the file does not name
Subsystem of filtered-Reactions.tbl (DriesClose/Validation-PaRMMoSaHN), a genome-scale metabolic model of an organism or community that the file does not name. It holds 45 reactions and 6 genes.

1. Dodecanoyl-[acyl-carrier protein]:malonyl-CoA C-acyltransferase(decarboxylating, oxoacyl- and enoyl-reducing) (rxn05324_c0), EC 1.3.1.9
   H+ + NADH + (2E)-Dodecenoyl-[acp] → NAD + Dodecanoyl-ACP  (cytosol)
   Genes: MAHDIM_03195 or MAHDIM_04390

2. dodecanoyl-[acyl-carrier-protein]:malonyl-[acyl-carrier-protein] C-acyltransferase (decarboxylating) (rxn05345_c0), EC 2.3.1.180
   H+ + Dodecanoyl-ACP + Malonyl-acyl-carrierprotein- → CO2 + 3-oxotetradecanoyl-acp + ACP  (cytosol)
   Genes: MAHDIM_04390 or MAHDIM_04605 or MAHDIM_04625

3. (3R)-3-Hydroxybutanoyl-[acyl-carrier-protein] hydro-lyase (rxn05329_c0), EC 4.2.1.59, 4.2.1.58, 4.2.1.60, 4.2.1.61
   (R)-3-Hydroxybutanoyl-[acyl-carrier protein] → H2O + But-2-enoyl-[acyl-carrier protein]  (cytosol)
   Genes: MAHDIM_03190 or MAHDIM_04635

4. Butyryl-[acyl-carrier protein]:malonyl-CoA C-acyltransferase(decarboxylating, oxoacyl- and enoyl-reducing) (rxn05322_c0), EC 1.3.1.9
   H+ + NADH + But-2-enoyl-[acyl-carrier protein] → NAD + Butyryl-ACP  (cytosol)
   Genes: MAHDIM_03195 or MAHDIM_04390

5. butyryl-[acyl-carrier protein]:malonyl-[acyl-carrier-protein] C-acyltransferase (decarboxylating) (rxn05346_c0), EC 2.3.1.180
   H+ + Butyryl-ACP + Malonyl-acyl-carrierprotein- → CO2 + 3-Oxohexanoyl-[acp] + ACP  (cytosol)
   Genes: MAHDIM_04390 or MAHDIM_04605 or MAHDIM_04625

6. 3-hydroxyacyl-[acyl-carrier-protein] dehydratase (n-C4:0) (rxn07981_c0), EC 4.2.1.59, 4.2.1.58, 4.2.1.60, 4.2.1.61
   (R)-3-Hydroxyacyl-[acyl-carrier protein] ⇌ H2O + But-2-enoyl-[acyl-carrier protein]  (cytosol)
   Genes: MAHDIM_03190 or MAHDIM_04635

7. (3R)-3-Hydroxybutanoyl-[acyl-carrier-protein] hydro-lyase (rxn05330_c0), EC 4.2.1.59, 4.2.1.58, 4.2.1.60, 4.2.1.61
   D-3-Hydroxyhexanoyl-[acp] ⇌ H2O + (2E)-Hexenoyl-[acp]  (cytosol)
   Genes: MAHDIM_03190 or MAHDIM_04390 or MAHDIM_04635

8. Hexanoyl-[acyl-carrier protein]:malonyl-CoA C-acyltransferase(decarboxylating, oxoacyl- and enoyl-reducing) (rxn05326_c0), EC 1.3.1.9
   H+ + NADH + (2E)-Hexenoyl-[acp] → NAD + Hexanoyl-ACP  (cytosol)
   Genes: MAHDIM_03195 or MAHDIM_04390

9. hexanoyl-[acyl-carrier protein]:malonyl-[acyl-carrier-protein] C-acyltransferase (decarboxylating) (rxn05350_c0), EC 2.3.1.180
   H+ + Hexanoyl-ACP + Malonyl-acyl-carrierprotein- → CO2 + 3-oxooctanoyl-acp + ACP  (cytosol)
   Genes: MAHDIM_04390 or MAHDIM_04605 or MAHDIM_04625

10. (3R)-3-Hydroxypalmitoyl-[acyl-carrier-protein] hydro-lyase (rxn05332_c0), EC 4.2.1.59, 4.2.1.58, 4.2.1.60, 4.2.1.61
   R-3-hydroxypalmitoyl-acyl-carrierprotein- ⇌ H2O + (2E)-Hexadecenoyl-[acp]  (cytosol)
   Genes: MAHDIM_03190 or MAHDIM_04390 or MAHDIM_04635

11. Hexadecanoyl-[acyl-carrier protein]:malonyl-CoA C-acyltransferase(decarboxylating, oxoacyl- and enoyl-reducing) (rxn05328_c0), EC 1.3.1.9
   H+ + NADH + (2E)-Hexadecenoyl-[acp] → NAD + hexadecanoyl-acp  (cytosol)
   Genes: MAHDIM_03195 or MAHDIM_04390

12. trans hexadecenoyl-[acp] reductase (rxn08392_c0), EC 1.3.1.9
   H+ + NADH + (2E)-Hexadecenoyl-[acp] → NAD + Palmitoyl-ACP  (cytosol)
   Genes: MAHDIM_03195

13. 3-oxoacyl-[acyl-carrier-protein] synthase (n-C18:0) (rxn08001_c0), EC 2.3.1.179, 2.3.1.41
   H+ + Malonyl-acyl-carrierprotein- + Palmitoyl-ACP → CO2 + ACP + 3-Oxooctadecanoyl-[acyl-carrier protein]  (cytosol)
   Genes: MAHDIM_04625

14. (3R)-3-Hydroxybutanoyl-[acyl-carrier-protein] hydro-lyase (rxn05333_c0), EC 4.2.1.59, 4.2.1.58, 4.2.1.60, 4.2.1.61
   (R)-3-Hydroxydecanoyl-[acyl-carrier protein] ⇌ H2O + (2E)-Decenoyl-[acp]  (cytosol)
   Genes: MAHDIM_03190 or MAHDIM_04390 or MAHDIM_04635

15. Decanoyl-[acyl-carrier protein]:malonyl-CoA C-acyltransferase(decarboxylating, oxoacyl- and enoyl-reducing) (rxn05327_c0), EC 1.3.1.9
   H+ + NADH + (2E)-Decenoyl-[acp] → NAD + Decanoyl-ACP  (cytosol)
   Genes: MAHDIM_03195 or MAHDIM_04390

16. Decanoyl-[acyl-carrier protein]:malonyl-[acyl-carrier-protein] C-acyltransferase (decarboxylating) (rxn05348_c0), EC 2.3.1.180
   H+ + Decanoyl-ACP + Malonyl-acyl-carrierprotein- → CO2 + 3-oxododecanoyl-acp + ACP  (cytosol)
   Genes: MAHDIM_04390 or MAHDIM_04605 or MAHDIM_04625

17. (3R)-3-Hydroxybutanoyl-[acyl-carrier-protein] hydro-lyase (rxn05334_c0), EC 4.2.1.59, 4.2.1.58, 4.2.1.60, 4.2.1.61
   (R)-3-Hydroxyoctanoyl-[acyl-carrier protein] → H2O + (2E)-Octenoyl-[acp]  (cytosol)
   Genes: MAHDIM_03190 or MAHDIM_04390 or MAHDIM_04635

18. Octanoyl-[acyl-carrier protein]:malonyl-CoA C-acyltransferase(decarboxylating, oxoacyl- and enoyl-reducing) (rxn05325_c0), EC 1.3.1.9
   H+ + NADH + (2E)-Octenoyl-[acp] → NAD + Octanoyl-ACP  (cytosol)
   Genes: MAHDIM_03195 or MAHDIM_04390

19. Octanoyl-[acyl-carrier protein]:malonyl-[acyl-carrier-protein] C-acyltransferase (decarboxylating) (rxn05343_c0), EC 2.3.1.180
   H+ + Octanoyl-ACP + Malonyl-acyl-carrierprotein- → CO2 + 3-oxodecanoyl-acp + ACP  (cytosol)
   Genes: MAHDIM_04390 or MAHDIM_04605 or MAHDIM_04625

20. (3R)-3-Hydroxypalmitoyl-[acyl-carrier-protein] hydro-lyase (rxn05335_c0), EC 4.2.1.59, 4.2.1.58, 4.2.1.60, 4.2.1.61
   HMA ⇌ H2O + (2E)-Tetradecenoyl-[acp]  (cytosol)
   Genes: MAHDIM_03190 or MAHDIM_04390 or MAHDIM_04635

21. Tetradecanoyl-[acyl-carrier protein]:malonyl-CoA C-acyltransferase(decarboxylating, oxoacyl- and enoyl-reducing) (rxn05323_c0), EC 1.3.1.9
   H+ + NADH + (2E)-Tetradecenoyl-[acp] → NAD + Myristoyl-ACP  (cytosol)
   Genes: MAHDIM_03195 or MAHDIM_04390

22. Tetradecanoyl-[acyl-carrier protein]:malonyl-[acyl-carrier-protein] C-acyltransferase (decarboxylating) (rxn05344_c0), EC 2.3.1.180
   H+ + Myristoyl-ACP + Malonyl-acyl-carrierprotein- → CO2 + 3-oxohexadecanoyl-acp + ACP  (cytosol)
   Genes: MAHDIM_04390 or MAHDIM_04605 or MAHDIM_04625

23. acyl-[acyl-carrier-protein]:NAD+ oxidoreductase (rxn05994_c0), EC 1.3.1.9
   H+ + NADH + trans-2,3-Dehydroacyl-[acyl-carrier protein] → NAD + Acyl-[acyl-carrier protein]  (cytosol)
   Genes: MAHDIM_03195

24. (3R)-3-Hydroxypalmitoyl-[acyl-carrier protein] hydro-lyase (rxn06698_c0), EC 4.2.1.59, 4.2.1.58, 4.2.1.60, 4.2.1.61
   R-3-hydroxypalmitoyl-acyl-carrierprotein- ⇌ H2O + 2-Hexadecenoyl-[acyl-carrier protein]  (cytosol)
   Genes: MAHDIM_03190 or MAHDIM_04635

25. rxn07579 (rxn07579_c0), EC 1.3.1.9
   H+ + NADH + (2E)-Octadecenoyl-[acp] → NAD + Stearoyl-[acyl-carrier protein]  (cytosol)
   Genes: MAHDIM_03195

26. 3-hydroxyacyl-[acyl-carrier-protein] dehydratase (n-C12:1) (rxn07976_c0), EC 4.2.1.59, 4.2.1.58, 4.2.1.60, 4.2.1.61
   (R)-3-hydroxy-cis-dodec-5-enoyl-[acyl-carrier protein] → H2O + trans-3-cis-5-dodecenoyl-[acyl-carrier protein]  (cytosol)
   Genes: MAHDIM_03190 or MAHDIM_04635

27. enoyl-[acyl-carrier-protein] reductase (NADH) (n-C12:1) (rxn08386_c0), EC 1.3.1.9
   H+ + NADH + trans-3-cis-5-dodecenoyl-[acyl-carrier protein] ⇌ NAD + cis-dodec-5-enoyl-[acyl-carrier protein]  (cytosol)
   Genes: MAHDIM_03195

28. 3-oxoacyl-[acyl-carrier-protein] synthase (n-C14:1) (rxn07998_c0), EC 2.3.1.179, 2.3.1.41
   H+ + Malonyl-acyl-carrierprotein- + cis-dodec-5-enoyl-[acyl-carrier protein] → CO2 + ACP + 3-oxo-cis-myristol-7-eoyl-[acyl-carrier protein]  (cytosol)
   Genes: MAHDIM_04625

29. 3-hydroxyacyl-[acyl-carrier-protein] dehydratase (n-C14:1) (rxn07977_c0), EC 4.2.1.59, 4.2.1.58, 4.2.1.60, 4.2.1.61
   (R)-3-hydroxy-cis-myristol-7-eoyl-[acyl-carrier protein] → H2O + trans-3-cis-7-myristoleoyl-[acyl-carrier protein]  (cytosol)
   Genes: MAHDIM_03190 or MAHDIM_04635

30. enoyl-[acyl-carrier-protein] reductase (NADH) (n-C14:1) (rxn08390_c0), EC 1.3.1.9
   H+ + NADH + trans-3-cis-7-myristoleoyl-[acyl-carrier protein] ⇌ NAD + Tetradecenoyl-ACP  (cytosol)
   Genes: MAHDIM_03195

31. 3-oxoacyl-[acyl-carrier-protein] synthase (n-C16:1) (rxn08000_c0), EC 2.3.1.179, 2.3.1.41
   H+ + Malonyl-acyl-carrierprotein- + Tetradecenoyl-ACP → CO2 + ACP + 3-oxo-cis-palm-9-eoyl-[acyl-carrier protein]  (cytosol)
   Genes: MAHDIM_04625

32. 3-hydroxyacyl-[acyl-carrier-protein] dehydratase (n-C16:1) (rxn07978_c0), EC 4.2.1.59, 4.2.1.58, 4.2.1.60, 4.2.1.61
   (R)-3-hydroxy-cis-palm-9-eoyl-[acyl-carrier protein] → H2O + trans-3-cis-9-palmitoleoyl-[acyl-carrier protein]  (cytosol)
   Genes: MAHDIM_03190 or MAHDIM_04635

33. enoyl-[acyl-carrier-protein] reductase (NADH) (n-C16:1) (rxn08394_c0), EC 1.3.1.9
   H+ + NADH + trans-3-cis-9-palmitoleoyl-[acyl-carrier protein] ⇌ NAD + Hexadecenoyl-ACP  (cytosol)
   Genes: MAHDIM_03195

34. 3-oxoacyl-[acyl-carrier-protein] synthase (n-C18:1) (rxn08002_c0), EC 2.3.1.179, 2.3.1.41
   H+ + Malonyl-acyl-carrierprotein- + Hexadecenoyl-ACP → CO2 + ACP + 3-oxo-cis-vacc-11-enoyl-[acyl-carrier protein]  (cytosol)
   Genes: MAHDIM_04625

35. 3-hydroxyacyl-[acyl-carrier-protein] dehydratase (n-C18:0) (rxn07979_c0), EC 4.2.1.59, 4.2.1.58, 4.2.1.60, 4.2.1.61
   R-3-Hydroxyoctadecanoyl-acyl-carrierprotein- → H2O + trans-octadec-2-enoyl-[acyl-carrier protein]  (cytosol)
   Genes: MAHDIM_03190 or MAHDIM_04635

36. 3-hydroxyacyl-[acyl-carrier-protein] dehydratase (n-C18:1) (rxn07980_c0), EC 4.2.1.59, 4.2.1.58, 4.2.1.60, 4.2.1.61
   (R)-3-hydroxy-cis-vacc-11-enoyl-[acyl-carrier protein] → H2O + trans-3-cis-11-vacceoyl-[acyl-carrier protein]  (cytosol)
   Genes: MAHDIM_03190 or MAHDIM_04635

37. enoyl-[acyl-carrier-protein] reductase (NADH) (n-C18:1) (rxn08398_c0), EC 1.3.1.9
   H+ + NADH + trans-3-cis-11-vacceoyl-[acyl-carrier protein] ⇌ NAD + Octadecenoyl-ACP  (cytosol)
   Genes: MAHDIM_03195

38. 3-oxoacyl-[acyl-carrier-protein] synthase (n-C12:1) (rxn07997_c0), EC 2.3.1.179, 2.3.1.41
   H+ + Malonyl-acyl-carrierprotein- + cis-dec-3-enoyl-[acyl-carrier protein] → CO2 + ACP + 3-oxo-cis-dodec-5-enoyl-[acyl-carrier protein]  (cytosol)
   Genes: MAHDIM_04625

39. b-ketoacyl synthetase (Iso-C14:0) (rxn13667_c0), EC 2.3.1.179, 2.3.1.41
   12 H+ + 8 NADPH + 4 Malonyl-acyl-carrierprotein- + Iso-C6:0 ACP → 4 H2O + 4 CO2 + 8 NADP + 4 ACP + Iso-C14:0 ACP  (cytosol)
   Genes: MAHDIM_04625

40. b-ketoacyl synthetase (Iso-C15:0) (rxn13668_c0), EC 2.3.1.179, 2.3.1.41
   12 H+ + 8 NADPH + 4 Malonyl-acyl-carrierprotein- + Iso-C7:0 ACP → 4 H2O + 4 CO2 + 8 NADP + 4 ACP + iso-C15:0 ACP  (cytosol)
   Genes: MAHDIM_04625

41. b-ketoacyl synthetase (C15:0) (rxn13669_c0), EC 2.3.1.179, 2.3.1.41
   15 H+ + 10 NADPH + 5 Malonyl-acyl-carrierprotein- + Fatty Acid (n-C5:0 ACP) → 5 H2O + 5 CO2 + 10 NADP + 5 ACP + pentadecanoyl-ACP (n-C15:0ACP)  (cytosol)
   Genes: MAHDIM_04625

42. b-ketoacyl synthetase (Iso-C16:0) (rxn13671_c0), EC 2.3.1.179, 2.3.1.41
   15 H+ + 10 NADPH + 5 Malonyl-acyl-carrierprotein- + Iso-C6:0 ACP → 5 H2O + 5 CO2 + 10 NADP + 5 ACP + Iso-C16:0 ACP  (cytosol)
   Genes: MAHDIM_04625

43. b-ketoacyl synthetase (C17:0) (rxn13673_c0), EC 2.3.1.179, 2.3.1.41
   18 H+ + 12 NADPH + 6 Malonyl-acyl-carrierprotein- + Fatty Acid (n-C5:0 ACP) → 6 H2O + 6 CO2 + 12 NADP + 6 ACP + heptadecanoyl-ACP (n-C17:0ACP)  (cytosol)
   Genes: MAHDIM_04625

44. MALONYL-ACPDECARBOX-RXN (rxn27984_c0), EC 2.3.1.179, 2.3.1.41
   H+ + Malonyl-acyl-carrierprotein- → CO2 + Acetyl-ACP  (cytosol)
   Genes: MAHDIM_04625

45. Acyl-[acyl-carrier-protein]:malonyl-[acyl-carrier-protein] C-acyltransferase (decarboxylating) (rxn05347_c0), EC 2.3.1.180
   H+ + Malonyl-acyl-carrierprotein- + Acetyl-ACP → CO2 + Acetoacetyl-ACP + ACP  (cytosol)
   Genes: MAHDIM_04390 or MAHDIM_04605 or MAHDIM_04625

Genes: MAHDIM_03195, MAHDIM_04390, MAHDIM_03190, MAHDIM_04635, MAHDIM_04605, MAHDIM_04625